Pathway: Metabolic pathways - Berryella wangjianweii (part 1 of 4)
KEGG pathway bwa01100
Organism: Berryella wangjianweii (Prokaryotes > Bacteria > Actinomycetota > Berryella)
Derived from the reference map by orthology, which does not show that the pathway is active here.
Class: Pathway map

Valine/isoleucine biosynthesis, pyruvate => valine / 2-oxobutanoate => isoleucine (module M00019, complete in this genome)
1) Pyruvate <=> (S)-2-Acetolactate. (S)-2-Acetolactate + CO2 <=> 2 Pyruvate (R00226, EC 2.2.1.6). Catalysed by acetolactate synthase I/II/III large subunit: ilvB (HLV38_02095); acetolactate synthase I/III small subunit: ilvN (HLV38_02090).
2) (S)-2-Acetolactate <=> 3-Hydroxy-3-methyl-2-oxobutanoic acid (R05071, EC 1.1.1.86). Catalysed by ketol-acid reductoisomerase: ilvC (HLV38_02085).
3) 3-Hydroxy-3-methyl-2-oxobutanoic acid => (R)-2,3-Dihydroxy-3-methylbutanoate. (R)-2,3-Dihydroxy-3-methylbutanoate + NADP+ <=> 3-Hydroxy-3-methyl-2-oxobutanoic acid + NADPH + H+ (R04440, EC 1.1.1.86). Catalysed by ketol-acid reductoisomerase: ilvC.
* Alternative to steps 2-3: (S)-2-Acetolactate => (R)-2,3-Dihydroxy-3-methylbutanoate. (R)-2,3-Dihydroxy-3-methylbutanoate + NADP+ <=> (S)-2-Acetolactate + NADPH + H+ (R04439, EC 1.1.1.86). Catalysed by ketol-acid reductoisomerase: ilvC.
4) (R)-2,3-Dihydroxy-3-methylbutanoate <=> 3-Methyl-2-oxobutanoic acid. (R)-2,3-Dihydroxy-3-methylbutanoate <=> 3-Methyl-2-oxobutanoic acid + H2O (R04441, EC 4.2.1.9). Catalysed by dihydroxy-acid dehydratase: ilvD (HLV38_02100).
5) 3-Methyl-2-oxobutanoic acid <=> L-Valine. L-Valine + 2-Oxoglutarate <=> 3-Methyl-2-oxobutanoic acid + L-Glutamate (R01214, EC 2.6.1.42). Catalysed by branched-chain amino acid aminotransferase: HLV38_05720.
6) New starting compound: 2-Oxobutanoate <=> (S)-2-Aceto-2-hydroxybutanoate. Pyruvate + 2-Oxobutanoate <=> (S)-2-Aceto-2-hydroxybutanoate + CO2 (R08648, EC 2.2.1.6). Catalysed by acetolactate synthase I/II/III large subunit: ilvB; acetolactate synthase I/III small subunit: ilvN.
7) (S)-2-Aceto-2-hydroxybutanoate <=> (R)-3-Hydroxy-3-methyl-2-oxopentanoate (R05069, EC 1.1.1.86). Catalysed by ketol-acid reductoisomerase: ilvC.
8) (R)-3-Hydroxy-3-methyl-2-oxopentanoate => (R)-2,3-Dihydroxy-3-methylpentanoate. (R)-2,3-Dihydroxy-3-methylpentanoate + NADP+ <=> (R)-3-Hydroxy-3-methyl-2-oxopentanoate + NADPH + H+ (R05068, EC 1.1.1.86). Catalysed by ketol-acid reductoisomerase: ilvC.
9) (R)-2,3-Dihydroxy-3-methylpentanoate <=> (S)-3-Methyl-2-oxopentanoic acid. (R)-2,3-Dihydroxy-3-methylpentanoate <=> (S)-3-Methyl-2-oxopentanoic acid + H2O (R05070, EC 4.2.1.9). Catalysed by dihydroxy-acid dehydratase: ilvD.
10) (S)-3-Methyl-2-oxopentanoic acid <=> L-Isoleucine. L-Isoleucine + 2-Oxoglutarate <=> (S)-3-Methyl-2-oxopentanoic acid + L-Glutamate (R02199, EC 2.6.1.42). Catalysed by branched-chain amino acid aminotransferase: HLV38_05720.

Deoxyribonucleotide biosynthesis, ADP/GDP/CDP/UDP => dATP/dGTP/dCTP/dUTP (module M00053, complete in this genome)
1) ADP <=> dADP. dADP + Thioredoxin disulfide + H2O <=> Thioredoxin + ADP (R02017, EC 1.17.4.1). Catalysed by ribonucleoside-diphosphate reductase alpha chain: HLV38_02425; ribonucleoside-diphosphate reductase beta chain: HLV38_02430.
2) dADP <=> dATP. ATP + dADP <=> ADP + dATP (R01137, EC 2.7.4.6). Catalysed by nucleoside-diphosphate kinase: ndk (HLV38_03425).
3) New starting compound: GDP <=> dGDP. dGDP + Thioredoxin disulfide + H2O <=> GDP + Thioredoxin (R02019, EC 1.17.4.1). Catalysed by ribonucleoside-diphosphate reductase alpha chain: HLV38_02425; ribonucleoside-diphosphate reductase beta chain: HLV38_02430.
4) dGDP <=> dGTP. ATP + dGDP <=> ADP + dGTP (R01857, EC 2.7.4.6). Catalysed by nucleoside-diphosphate kinase: ndk.
5) New starting compound: CDP <=> dCDP. dCDP + Thioredoxin disulfide + H2O <=> Thioredoxin + CDP (R02024, EC 1.17.4.1). Catalysed by ribonucleoside-diphosphate reductase alpha chain: HLV38_02425; ribonucleoside-diphosphate reductase beta chain: HLV38_02430.
6) dCDP <=> dCTP. ATP + dCDP <=> ADP + dCTP (R02326, EC 2.7.4.6). Catalysed by nucleoside-diphosphate kinase: ndk.
7) New starting compound: UDP <=> dUDP. dUDP + Thioredoxin disulfide + H2O <=> Thioredoxin + UDP (R02018, EC 1.17.4.1). Catalysed by ribonucleoside-diphosphate reductase alpha chain: HLV38_02425; ribonucleoside-diphosphate reductase beta chain: HLV38_02430.
8) dUDP <=> dUTP. ATP + dUDP <=> ADP + dUTP (R02331, EC 2.7.4.6). Catalysed by nucleoside-diphosphate kinase: ndk.

Lysine biosynthesis, DAP dehydrogenase pathway, aspartate => lysine (module M00526, complete in this genome)
1) L-Aspartate <=> 4-Phospho-L-aspartate. ATP + L-Aspartate <=> ADP + 4-Phospho-L-aspartate (R00480, EC 2.7.2.4). Catalysed by aspartate kinase: HLV38_03705.
2) 4-Phospho-L-aspartate <=> L-Aspartate 4-semialdehyde. L-Aspartate 4-semialdehyde + Orthophosphate + NADP+ <=> 4-Phospho-L-aspartate + NADPH + H+ (R02291, EC 1.2.1.11). Catalysed by aspartate-semialdehyde dehydrogenase: HLV38_03700.
3) L-Aspartate 4-semialdehyde <=> (2S,4S)-4-Hydroxy-2,3,4,5-tetrahydrodipicolinate. L-Aspartate 4-semialdehyde + Pyruvate <=> (2S,4S)-4-Hydroxy-2,3,4,5-tetrahydrodipicolinate + H2O (R10147, EC 4.3.3.7). Catalysed by 4-hydroxy-tetrahydrodipicolinate synthase: dapA (HLV38_01730), HLV38_07110.
4) (2S,4S)-4-Hydroxy-2,3,4,5-tetrahydrodipicolinate <=> 2,3,4,5-Tetrahydrodipicolinate. 2,3,4,5-Tetrahydrodipicolinate + NAD+ + H2O <=> (2S,4S)-4-Hydroxy-2,3,4,5-tetrahydrodipicolinate + NADH + H+ (R04198, EC 1.17.1.8). Catalysed by 4-hydroxy-tetrahydrodipicolinate reductase: HLV38_01735. Alternatively: 2,3,4,5-Tetrahydrodipicolinate + NADP+ + H2O <=> (2S,4S)-4-Hydroxy-2,3,4,5-tetrahydrodipicolinate + NADPH + H+ (R04199, EC 1.17.1.8). Catalysed by 4-hydroxy-tetrahydrodipicolinate reductase: HLV38_01735.
5) 2,3,4,5-Tetrahydrodipicolinate <=> L-2-Amino-6-oxoheptanedioate. L-2-Amino-6-oxoheptanedioate <=> 2,3,4,5-Tetrahydrodipicolinate + H2O (R04336). Non-enzymatic.
6) L-2-Amino-6-oxoheptanedioate <=> meso-2,6-Diaminoheptanedioate. meso-2,6-Diaminoheptanedioate + NADP+ + H2O <=> L-2-Amino-6-oxoheptanedioate + Ammonia + NADPH + H+ (R02755, EC 1.4.1.16). Catalysed by diaminopimelate dehydrogenase: HLV38_00955.
7) meso-2,6-Diaminoheptanedioate <=> L-Lysine. meso-2,6-Diaminoheptanedioate <=> L-Lysine + CO2 (R00451, EC 4.1.1.20). Catalysed by diaminopimelate decarboxylase: lysA (HLV38_05685).

UDP-MurNAc biosynthesis, Fru-6P => UDP-MurNAc (module M00995, complete in this genome)
1) D-Fructose 6-phosphate <=> D-Glucosamine 6-phosphate. L-Glutamine + D-Fructose 6-phosphate <=> L-Glutamate + D-Glucosamine 6-phosphate (R00768, EC 2.6.1.16). Catalysed by glutamine---fructose-6-phosphate transaminase (isomerizing): glmS (HLV38_06125).
2) D-Glucosamine 6-phosphate <=> alpha-D-Glucosamine 1-phosphate. alpha-D-Glucosamine 1-phosphate <=> D-Glucosamine 6-phosphate (R02060, EC 5.4.2.10). Catalysed by phosphoglucosamine mutase: glmM (HLV38_02715).
3) alpha-D-Glucosamine 1-phosphate <=> N-Acetyl-alpha-D-glucosamine 1-phosphate. Acetyl-CoA + alpha-D-Glucosamine 1-phosphate <=> CoA + N-Acetyl-alpha-D-glucosamine 1-phosphate (R05332, EC 2.3.1.157). Catalysed by bifunctional UDP-N-acetylglucosamine pyrophosphorylase / glucosamine-1-phosphate N-acetyltransferase: glmU (HLV38_06445).
4) N-Acetyl-alpha-D-glucosamine 1-phosphate <=> UDP-N-acetyl-alpha-D-glucosamine. UTP + N-Acetyl-alpha-D-glucosamine 1-phosphate <=> Diphosphate + UDP-N-acetyl-alpha-D-glucosamine (R00416, EC 2.7.7.23). Catalysed by bifunctional UDP-N-acetylglucosamine pyrophosphorylase / glucosamine-1-phosphate N-acetyltransferase: glmU.
5) UDP-N-acetyl-alpha-D-glucosamine <=> UDP-N-acetyl-3-(1-carboxyvinyl)-D-glucosamine. Phosphoenolpyruvate + UDP-N-acetyl-alpha-D-glucosamine <=> UDP-N-acetyl-3-(1-carboxyvinyl)-D-glucosamine + Orthophosphate (R00660, EC 2.5.1.7). Catalysed by UDP-N-acetylglucosamine 1-carboxyvinyltransferase: murA (HLV38_06400).
6) UDP-N-acetyl-3-(1-carboxyvinyl)-D-glucosamine <=> UDP-N-acetylmuramate. UDP-N-acetylmuramate + NAD+ <=> UDP-N-acetyl-3-(1-carboxyvinyl)-D-glucosamine + NADH + H+ (R03191, EC 1.3.1.98). Catalysed by UDP-N-acetylmuramate dehydrogenase: murB (HLV38_06110), murB (HLV38_07310). Alternatively: UDP-N-acetylmuramate + NADP+ <=> UDP-N-acetyl-3-(1-carboxyvinyl)-D-glucosamine + NADPH + H+ (R03192, EC 1.3.1.98). Catalysed by UDP-N-acetylmuramate dehydrogenase: murB.

Pyrimidine deoxyribonucleotide biosynthesis, UDP => dTTP (module M00938, complete in this genome)
1) UDP <=> dUDP. Reaction R02018 (HLV38_02425, HLV38_02430), as in step 7 of module M00053.
2) dUDP <=> dUTP. Reaction R02331 (ndk), as in step 8 of module M00053.
3) dUTP <=> dUMP. dUTP + H2O <=> dUMP + Diphosphate (R02100, EC 3.6.1.23). Catalysed by dUTP diphosphatase: dut (HLV38_01640).
4) dUMP <=> dTMP. dUMP + 5,10-Methylenetetrahydrofolate <=> Dihydrofolate + dTMP (R02101, EC 2.1.1.45). Catalysed by thymidylate synthase: thyA (HLV38_06305).
5) dTMP <=> dTDP. ATP + dTMP <=> ADP + dTDP (R02094, EC 2.7.4.9). Catalysed by dTMP kinase: tmk (HLV38_03035).
6) dTDP <=> dTTP. ATP + dTDP <=> ADP + dTTP (R02093, EC 2.7.4.6). Catalysed by nucleoside-diphosphate kinase: ndk.

Ornithine biosynthesis, glutamate => ornithine (module M00028, complete in this genome)
1) L-Glutamate <=> N-Acetyl-L-glutamate. Acetyl-CoA + L-Glutamate <=> CoA + N-Acetyl-L-glutamate (R00259, EC 2.3.1.1). Catalysed by glutamate N-acetyltransferase / amino-acid N-acetyltransferase: argJ (HLV38_05995).
2) N-Acetyl-L-glutamate <=> N-Acetyl-L-glutamate 5-phosphate. ATP + N-Acetyl-L-glutamate <=> ADP + N-Acetyl-L-glutamate 5-phosphate (R02649, EC 2.7.2.8). Catalysed by acetylglutamate kinase: argB (HLV38_04890).
3) N-Acetyl-L-glutamate 5-phosphate <=> N-Acetyl-L-glutamate 5-semialdehyde. N-Acetyl-L-glutamate 5-semialdehyde + Orthophosphate + NADP+ <=> N-Acetyl-L-glutamate 5-phosphate + NADPH + H+ (R03443, EC 1.2.1.38). Catalysed by N-acetyl-gamma-glutamyl-phosphate reductase: HLV38_05990.
4) N-Acetyl-L-glutamate 5-semialdehyde <=> N-Acetylornithine. N-Acetylornithine + 2-Oxoglutarate <=> N-Acetyl-L-glutamate 5-semialdehyde + L-Glutamate (R02283, EC 2.6.1.11). Catalysed by acetylornithine/N-succinyldiaminopimelate aminotransferase: HLV38_06000.
5) N-Acetylornithine <=> L-Ornithine. N-Acetylornithine + L-Glutamate <=> L-Ornithine + N-Acetyl-L-glutamate (R02282, EC 2.3.1.35). Catalysed by glutamate N-acetyltransferase / amino-acid N-acetyltransferase: argJ.

Guanine ribonucleotide biosynthesis, IMP => GDP,GTP (module M00050, complete in this genome)
1) IMP <=> Xanthosine 5'-phosphate. IMP + NAD+ + H2O <=> Xanthosine 5'-phosphate + NADH + H+ (R01130, EC 1.1.1.205). Catalysed by IMP dehydrogenase: HLV38_05775.
2) Xanthosine 5'-phosphate <=> GMP. ATP + Xanthosine 5'-phosphate + Ammonia <=> AMP + Diphosphate + GMP (R01230, EC 6.3.5.2). Catalysed by GMP synthase (glutamine-hydrolysing): guaA (HLV38_02130). Alternatively: ATP + Xanthosine 5'-phosphate + L-Glutamine + H2O <=> AMP + Diphosphate + GMP + L-Glutamate (R01231, EC 6.3.5.2). Catalysed by GMP synthase (glutamine-hydrolysing): guaA.
3) GMP <=> GDP. ATP + GMP <=> ADP + GDP (R00332, EC 2.7.4.8). Catalysed by guanylate kinase: gmk (HLV38_01855).
4) GDP <=> GTP. ATP + GDP <=> ADP + GTP (R00330, EC 2.7.4.6). Catalysed by nucleoside-diphosphate kinase: ndk.

Citrate cycle, first carbon oxidation, oxaloacetate => 2-oxoglutarate (module M00010, complete in this genome)
1) Oxaloacetate + Acetyl-CoA <=> Citrate. Citrate + CoA <=> Acetyl-CoA + H2O + Oxaloacetate (R00351, EC 2.3.3.1). Catalysed by citrate synthase: HLV38_04845.
2) Citrate <=> Isocitrate. Citrate <=> cis-Aconitate + H2O (R01325, EC 4.2.1.3). Catalysed by aconitate hydratase: acnA (HLV38_06065). Then: Isocitrate <=> cis-Aconitate + H2O (R01900, EC 4.2.1.3). Catalysed by aconitate hydratase: acnA. Alternatively: Citrate <=> Isocitrate (R01324, EC 4.2.1.3). Catalysed by aconitate hydratase: acnA.
3) Isocitrate <=> 2-Oxoglutarate. Isocitrate + NAD+ <=> 2-Oxoglutarate + CO2 + NADH + H+ (R00709, EC 1.1.1.41). Catalysed by isocitrate dehydrogenase (NAD+): HLV38_06060.

Pentose phosphate pathway, non-oxidative phase, fructose-6P => ribose-5P (module M00007, complete in this genome)
1) D-Fructose 6-phosphate + D-Glyceraldehyde 3-phosphate <=> D-Erythrose 4-phosphate + D-Xylulose 5-phosphate (R01067, EC 2.2.1.1). Catalysed by transketolase: HLV38_00160, HLV38_00165.
2) D-Erythrose 4-phosphate + D-Fructose 6-phosphate <=> Sedoheptulose 7-phosphate + D-Glyceraldehyde 3-phosphate. Sedoheptulose 7-phosphate + D-Glyceraldehyde 3-phosphate <=> D-Erythrose 4-phosphate + D-Fructose 6-phosphate (R08575, EC 2.2.1.2). Catalysed by transaldolase: fsa (HLV38_06315).
3) Sedoheptulose 7-phosphate + D-Glyceraldehyde 3-phosphate <=> D-Ribose 5-phosphate + D-Xylulose 5-phosphate (R01641, EC 2.2.1.1). Catalysed by transketolase: HLV38_00160, HLV38_00165.
4) D-Xylulose 5-phosphate <=> D-Ribulose 5-phosphate. D-Ribulose 5-phosphate <=> D-Xylulose 5-phosphate (R01529, EC 5.1.3.1). Catalysed by ribulose-phosphate 3-epimerase: rpe (HLV38_00590).
5) D-Ribulose 5-phosphate <=> D-Ribose 5-phosphate. D-Ribose 5-phosphate <=> D-Ribulose 5-phosphate (R01056, EC 5.3.1.6). Catalysed by ribose 5-phosphate isomerase B: rpiB (HLV38_04310).

Coenzyme A biosynthesis, pantothenate => CoA (module M00120, complete in this genome)
1) Pantothenate <=> D-4'-Phosphopantothenate. ATP + Pantothenate <=> ADP + D-4'-Phosphopantothenate (R03018, EC 2.7.1.33). Catalysed by type III pantothenate kinase: HLV38_03235.
2) D-4'-Phosphopantothenate <=> (R)-4'-Phosphopantothenoyl-L-cysteine. CTP + D-4'-Phosphopantothenate + L-Cysteine <=> CMP + Diphosphate + (R)-4'-Phosphopantothenoyl-L-cysteine (R04231, EC 6.3.2.5). Catalysed by phosphopantothenoylcysteine decarboxylase / phosphopantothenate---cysteine ligase: coaBC (HLV38_01520).
3) (R)-4'-Phosphopantothenoyl-L-cysteine <=> Pantetheine 4'-phosphate. (R)-4'-Phosphopantothenoyl-L-cysteine <=> Pantetheine 4'-phosphate + CO2 (R03269, EC 4.1.1.36). Catalysed by phosphopantothenoylcysteine decarboxylase / phosphopantothenate---cysteine ligase: coaBC.
4) Pantetheine 4'-phosphate <=> Dephospho-CoA. ATP + Pantetheine 4'-phosphate <=> Diphosphate + Dephospho-CoA (R03035, EC 2.7.7.3). Catalysed by pantetheine-phosphate adenylyltransferase: coaD (HLV38_00635).
5) Dephospho-CoA <=> CoA. ATP + Dephospho-CoA <=> ADP + CoA (R00130, EC 2.7.1.24). Catalysed by dephospho-CoA kinase: coaE (HLV38_05880).

Adenine ribonucleotide biosynthesis, IMP => ADP,ATP (module M00049, complete in this genome)
1) IMP <=> N6-(1,2-Dicarboxyethyl)-AMP. GTP + IMP + L-Aspartate <=> GDP + Orthophosphate + N6-(1,2-Dicarboxyethyl)-AMP (R01135, EC 6.3.4.4). Catalysed by adenylosuccinate synthase: HLV38_05200.
2) N6-(1,2-Dicarboxyethyl)-AMP <=> AMP. N6-(1,2-Dicarboxyethyl)-AMP <=> Fumarate + AMP (R01083, EC 4.3.2.2). Catalysed by adenylosuccinate lyase: HLV38_06240.
3) AMP <=> ADP. ATP + AMP <=> 2 ADP (R00127, EC 2.7.4.3). Catalysed by adenylate kinase: HLV38_07085.
4) ADP <=> ATP. ATP + NDP <=> ADP + Nucleoside triphosphate (R00331, EC 2.7.4.6). Catalysed by nucleoside-diphosphate kinase: ndk.

C1-unit interconversion, prokaryotes (module M00140, complete in this genome)
1) Tetrahydrofolate <=> 5,10-Methylenetetrahydrofolate. 5,10-Methylenetetrahydrofolate + Glycine + H2O <=> Tetrahydrofolate + L-Serine (R00945, EC 2.1.2.1). Catalysed by glycine hydroxymethyltransferase: HLV38_04305.
2) 5,10-Methylenetetrahydrofolate <=> 5,10-Methenyltetrahydrofolate. 5,10-Methylenetetrahydrofolate + NADP+ <=> 5,10-Methenyltetrahydrofolate + NADPH (R01220, EC 1.5.1.5). Catalysed by methylenetetrahydrofolate dehydrogenase (NADP+) / methenyltetrahydrofolate cyclohydrolase: HLV38_02820.
3) 5,10-Methenyltetrahydrofolate <=> 10-Formyltetrahydrofolate. 5,10-Methenyltetrahydrofolate + H2O <=> 10-Formyltetrahydrofolate + H+ (R01655, EC 3.5.4.9). Catalysed by methylenetetrahydrofolate dehydrogenase (NADP+) / methenyltetrahydrofolate cyclohydrolase: HLV38_02820; methenyltetrahydrofolate cyclohydrolase: HLV38_02815.
4) 10-Formyltetrahydrofolate <=> Tetrahydrofolate. Tetrahydrofolate + Formate + ATP <=> ADP + Orthophosphate + 10-Formyltetrahydrofolate (R00943, EC 6.3.4.3). Catalysed by formate--tetrahydrofolate ligase: HLV38_02810.

Leucine biosynthesis, 2-oxoisovalerate => 2-oxoisocaproate (module M00432, complete in this genome)
1) 3-Methyl-2-oxobutanoic acid + Acetyl-CoA <=> alpha-Isopropylmalate. alpha-Isopropylmalate + CoA <=> Acetyl-CoA + 3-Methyl-2-oxobutanoic acid + H2O (R01213, EC 2.3.3.13). Catalysed by 2-isopropylmalate synthase: HLV38_02080.
2) alpha-Isopropylmalate => (2R,3S)-3-Isopropylmalate. alpha-Isopropylmalate <=> 2-Isopropylmaleate + H2O (R03968, EC 4.2.1.33). Catalysed by 3-isopropylmalate/(R)-2-methylmalate dehydratase large subunit: leuC (HLV38_03835); 3-isopropylmalate/(R)-2-methylmalate dehydratase small subunit: leuD (HLV38_03830). Then: (2R,3S)-3-Isopropylmalate <=> 2-Isopropylmaleate + H2O (R04001, EC 4.2.1.33). Catalysed by 3-isopropylmalate/(R)-2-methylmalate dehydratase large subunit: leuC; 3-isopropylmalate/(R)-2-methylmalate dehydratase small subunit: leuD.
3) (2R,3S)-3-Isopropylmalate <=> 4-Methyl-2-oxopentanoate. (2R,3S)-3-Isopropylmalate + NAD+ <=> (2S)-2-Isopropyl-3-oxosuccinate + NADH + H+ (R04426, EC 1.1.1.85). Catalysed by 3-isopropylmalate dehydrogenase: leuB (HLV38_03825). Then: 4-Methyl-2-oxopentanoate + CO2 <=> (2S)-2-Isopropyl-3-oxosuccinate (R01652). Non-enzymatic.

Thiamine salvage pathway, HMP/HET => TMP (module M00899, complete in this genome)
1) 5-(2-Hydroxyethyl)-4-methylthiazole <=> 4-Methyl-5-(2-phosphooxyethyl)thiazole. ATP + 5-(2-Hydroxyethyl)-4-methylthiazole <=> ADP + 4-Methyl-5-(2-phosphooxyethyl)thiazole (R04448, EC 2.7.1.50). Catalysed by hydroxyethylthiazole kinase: HLV38_01390.
2) New starting compound: 4-Amino-5-hydroxymethyl-2-methylpyrimidine <=> 4-Amino-2-methyl-5-(phosphooxymethyl)pyrimidine. ATP + 4-Amino-5-hydroxymethyl-2-methylpyrimidine <=> ADP + 4-Amino-2-methyl-5-(phosphooxymethyl)pyrimidine (R03471, EC 2.7.1.49). Catalysed by hydroxymethylpyrimidine/phosphomethylpyrimidine kinase: thiD (HLV38_07375).
3) 4-Amino-2-methyl-5-(phosphooxymethyl)pyrimidine <=> 4-Amino-5-hydroxymethyl-2-methylpyrimidine diphosphate. ATP + 4-Amino-2-methyl-5-(phosphooxymethyl)pyrimidine <=> ADP + 4-Amino-5-hydroxymethyl-2-methylpyrimidine diphosphate (R04509, EC 2.7.4.7). Catalysed by hydroxymethylpyrimidine/phosphomethylpyrimidine kinase: thiD.
4) 4-Amino-5-hydroxymethyl-2-methylpyrimidine diphosphate + 4-Methyl-5-(2-phosphooxyethyl)thiazole <=> Thiamin monophosphate. 4-Amino-5-hydroxymethyl-2-methylpyrimidine diphosphate + 4-Methyl-5-(2-phosphooxyethyl)thiazole <=> Diphosphate + Thiamin monophosphate (R03223, EC 2.5.1.3). Catalysed by thiamine-phosphate pyrophosphorylase: HLV38_01400.

Proline biosynthesis, glutamate => proline (module M00015, complete in this genome)
1) L-Glutamate <=> L-Glutamyl 5-phosphate. ATP + L-Glutamate <=> ADP + L-Glutamyl 5-phosphate (R00239, EC 2.7.2.11). Catalysed by glutamate 5-kinase: proB (HLV38_00125).
2) L-Glutamyl 5-phosphate <=> L-Glutamate 5-semialdehyde. L-Glutamate 5-semialdehyde + Orthophosphate + NADP+ <=> L-Glutamyl 5-phosphate + NADPH + H+ (R03313, EC 1.2.1.41). Catalysed by glutamate-5-semialdehyde dehydrogenase: HLV38_00130.
3) L-Glutamate 5-semialdehyde <=> (S)-1-Pyrroline-5-carboxylate. L-Glutamate 5-semialdehyde <=> (S)-1-Pyrroline-5-carboxylate + H2O (R03314). Non-enzymatic.
4) (S)-1-Pyrroline-5-carboxylate <=> L-Proline. L-Proline + NADP+ <=> (S)-1-Pyrroline-5-carboxylate + NADPH + H+ (R01251, EC 1.5.1.2). Catalysed by pyrroline-5-carboxylate reductase: proC (HLV38_07340).

UDP-Glc biosynthesis, Glc => UDP-Glc (module M00549, complete in this genome)
1) alpha-D-Glucose <=> alpha-D-Glucose 6-phosphate. ATP + alpha-D-Glucose <=> ADP + alpha-D-Glucose 6-phosphate (R01786, EC 2.7.1.2). Catalysed by glucokinase: HLV38_07105.
2) alpha-D-Glucose 6-phosphate <=> D-Glucose 1-phosphate. D-Glucose 1-phosphate <=> alpha-D-Glucose 6-phosphate (R00959, EC 5.4.2.2). Catalysed by phosphoglucomutase: HLV38_05480.
3) D-Glucose 1-phosphate <=> UDP-glucose. UTP + D-Glucose 1-phosphate <=> Diphosphate + UDP-glucose (R00289, EC 2.7.7.9). Catalysed by UTP--glucose-1-phosphate uridylyltransferase: HLV38_03540.

Arginine biosynthesis, ornithine => arginine (module M00844, complete in this genome)
1) Carbamoyl phosphate + L-Ornithine <=> L-Citrulline. Carbamoyl phosphate + L-Ornithine <=> Orthophosphate + L-Citrulline (R01398, EC 2.1.3.3). Catalysed by ornithine carbamoyltransferase: argF (HLV38_01905), argF (HLV38_07025).
2) L-Citrulline + L-Aspartate <=> N-(L-Arginino)succinate. ATP + L-Citrulline + L-Aspartate <=> AMP + Diphosphate + N-(L-Arginino)succinate (R01954, EC 6.3.4.5). Catalysed by argininosuccinate synthase: HLV38_06005.
3) N-(L-Arginino)succinate <=> L-Arginine + Fumarate. N-(L-Arginino)succinate <=> Fumarate + L-Arginine (R01086, EC 4.3.2.1). Catalysed by argininosuccinate lyase: argH (HLV38_06010).

Cysteine biosynthesis, serine => cysteine (module M00021, complete in this genome)
1) L-Serine <=> O-Acetyl-L-serine. L-Serine + Acetyl-CoA <=> O-Acetyl-L-serine + CoA (R00586, EC 2.3.1.30). Catalysed by serine O-acetyltransferase: HLV38_01160.
2) O-Acetyl-L-serine + Hydrogen sulfide <=> L-Cysteine. O-Acetyl-L-serine + Hydrogen sulfide <=> L-Cysteine + Acetate (R00897, EC 2.5.1.47). Catalysed by cysteine synthase: cysK (HLV38_00745).

Phosphate acetyltransferase-acetate kinase pathway, acetyl-CoA => acetate (module M00579, complete in this genome)
1) Acetyl-CoA <=> Acetyl phosphate. Acetyl-CoA + Orthophosphate <=> CoA + Acetyl phosphate (R00230, EC 2.3.1.8). Catalysed by phosphate acetyltransferase: pta (HLV38_01475).
2) Acetyl phosphate <=> Acetate. ATP + Acetate <=> ADP + Acetyl phosphate (R00315, EC 2.7.2.1). Catalysed by acetate kinase: HLV38_01465.

UDP-Galf biosynthesis, UDP-Glc => UDP-Galf (module M01004, complete in this genome)
1) UDP-glucose <=> UDP-alpha-D-galactose (R00291, EC 5.1.3.2). Catalysed by UDP-glucose 4-epimerase: galE (HLV38_05495).
2) UDP-alpha-D-galactose <=> UDP-alpha-D-galactofuranose (R00505, EC 5.4.99.9). Catalysed by UDP-galactopyranose mutase: glf (HLV38_00015), glf (HLV38_00020).

Cobalamin biosynthesis, anaerobic, uroporphyrinogen III => sirohydrochlorin => cobyrinate a,c-diamide (module M00924, partly present)
1) Uroporphyrinogen III <=> Precorrin 2. 2 S-Adenosyl-L-methionine + Uroporphyrinogen III <=> 2 S-Adenosyl-L-homocysteine + Precorrin 2 (R03194, EC 2.1.1.107). Catalysed by uroporphyrinogen III methyltransferase / synthase: cobA (HLV38_04785).
2) Precorrin 2 <=> Sirohydrochlorin. Precorrin 2 + NAD+ <=> Sirohydrochlorin + NADH + H+ (R03947, EC 1.3.1.76). Catalysed by precorrin-2 dehydrogenase: HLV38_04800.
3) Sirohydrochlorin <=> Cobalt-sirohydrochlorin. Sirohydrochlorin + Cobalt ion <=> Cobalt-sirohydrochlorin + 2 H+ (R05807, EC 4.99.1.3). Catalysed by sirohydrochlorin cobaltochelatase: HLV38_02825.
4) Cobalt-sirohydrochlorin <=> Cobalt-factor III. Cobalt-sirohydrochlorin + S-Adenosyl-L-methionine <=> Cobalt-factor III + S-Adenosyl-L-homocysteine (R05808, EC 2.1.1.151). Catalysed by precorrin-2/cobalt-factor-2 C20-methyltransferase: cobI (HLV38_01150).
5) Cobalt-factor III <=> Cobalt-precorrin 4. S-Adenosyl-L-methionine + Cobalt-factor III + Reduced acceptor <=> S-Adenosyl-L-homocysteine + Cobalt-precorrin 4 + Acceptor (R11580, EC 2.1.1.272). Catalysed by precorrin-3B C17-methyltransferase / cobalt-factor III methyltransferase: cobJ (HLV38_01110).
6) Cobalt-precorrin 4 <=> Cobalt-precorrin 5A. Cobalt-precorrin 4 + S-Adenosyl-L-methionine <=> Cobalt-precorrin 5A + S-Adenosyl-L-homocysteine (R05810, EC 2.1.1.271). Catalysed by precorrin-4/cobalt-precorrin-4 C11-methyltransferase: cobM (HLV38_01100).
7) Cobalt-precorrin 5A <=> Cobalt-precorrin 5B. Cobalt-precorrin 5A + H2O <=> Cobalt-precorrin 5B + Acetaldehyde (R07772, EC 3.7.1.12). Catalysed by cobalt-precorrin 5A hydrolase: HLV38_01105.
8) Cobalt-precorrin 5B <=> Cobalt-precorrin 6. Cobalt-precorrin 5B + S-Adenosyl-L-methionine <=> Cobalt-precorrin 6 + S-Adenosyl-L-homocysteine (R07773, EC 2.1.1.195). Catalysed by cobalt-precorrin-5B (C1)-methyltransferase: cbiD (HLV38_01095).
9) Cobalt-precorrin 6 <=> Cobalt-dihydro-precorrin 6. Cobalt-precorrin 6 + NADH + H+ <=> Cobalt-dihydro-precorrin 6 + NAD+ (R05812, EC 1.3.1.106). Catalysed by precorrin-6A/cobalt-precorrin-6A reductase: cobK (HLV38_01115).
10) Cobalt-dihydro-precorrin 6 <=> Cobalt-precorrin 7. Cobalt-dihydro-precorrin 6 + S-Adenosyl-L-methionine <=> Cobalt-precorrin 7 + S-Adenosyl-L-homocysteine + CO2 (R07774, EC 2.1.1.196). Catalysed by precorrin-6B C5,15-methyltransferase / cobalt-precorrin-6B C5,C15-methyltransferase: cbiT (HLV38_01120).
11) Cobalt-precorrin 7 <=> Cobalt-precorrin 8. Cobalt-precorrin 7 + S-Adenosyl-L-methionine <=> Cobalt-precorrin 8 + S-Adenosyl-L-homocysteine (R07775, EC 2.1.1.289). Catalysed by precorrin-6B C5,15-methyltransferase / cobalt-precorrin-6B C5,C15-methyltransferase: cbiT.
12) Cobalt-precorrin 8 <=> Cobyrinate (R05814, EC 5.4.99.60). Catalysed by precorrin-8X/cobalt-precorrin-8 methylmutase: HLV38_01145.
13) Cobyrinate <=> Cob(II)yrinate a,c diamide. Cobyrinate + 2 L-Glutamine + 2 ATP + 2 H2O <=> Cob(II)yrinate a,c diamide + 2 L-Glutamate + 2 ADP + 2 Orthophosphate (R05815, EC 6.3.5.11). Catalysed by cobyrinic acid a,c-diamide synthase: HLV38_01125.

De novo purine biosynthesis, PRPP + glutamine => IMP (module M00048, partly present)
1) 5-Phospho-alpha-D-ribose 1-diphosphate + L-Glutamine <=> 5-Phosphoribosylamine. 5-Phosphoribosylamine + Diphosphate + L-Glutamate <=> L-Glutamine + 5-Phospho-alpha-D-ribose 1-diphosphate + H2O (R01072, EC 2.4.2.14). Catalysed by amidophosphoribosyltransferase: purF (HLV38_02705).
2) 5-Phosphoribosylamine <=> 5'-Phosphoribosylglycinamide. ATP + 5-Phosphoribosylamine + Glycine <=> ADP + Orthophosphate + 5'-Phosphoribosylglycinamide (R04144, EC 6.3.4.13). Catalysed by phosphoribosylamine---glycine ligase: purD (HLV38_05195).
3) 5'-Phosphoribosylglycinamide <=> 5'-Phosphoribosyl-N-formylglycinamide. 10-Formyltetrahydrofolate + 5'-Phosphoribosylglycinamide <=> Tetrahydrofolate + 5'-Phosphoribosyl-N-formylglycinamide (R04325, EC 2.1.2.2). Catalysed by phosphoribosylglycinamide formyltransferase 1: HLV38_02695.
4) 5'-Phosphoribosyl-N-formylglycinamide <=> 2-(Formamido)-N1-(5'-phosphoribosyl)acetamidine. ATP + 5'-Phosphoribosyl-N-formylglycinamide + L-Glutamine + H2O <=> ADP + Orthophosphate + 2-(Formamido)-N1-(5'-phosphoribosyl)acetamidine + L-Glutamate (R04463, EC 6.3.5.3). Catalysed by phosphoribosylformylglycinamidine synthase: HLV38_05625.
5) 2-(Formamido)-N1-(5'-phosphoribosyl)acetamidine <=> Aminoimidazole ribotide. ATP + 2-(Formamido)-N1-(5'-phosphoribosyl)acetamidine <=> ADP + Orthophosphate + Aminoimidazole ribotide (R04208, EC 6.3.3.1). Catalysed by phosphoribosylformylglycinamidine cyclo-ligase: HLV38_02700.
6) Aminoimidazole ribotide <=> 5-Carboxyamino-1-(5-phospho-D-ribosyl)imidazole. Reaction R07404. No gene is listed for this step.
7) 5-Carboxyamino-1-(5-phospho-D-ribosyl)imidazole <=> 1-(5-Phospho-D-ribosyl)-5-amino-4-imidazolecarboxylate (R07405, EC 5.4.99.18). Catalysed by 5-(carboxyamino)imidazole ribonucleotide mutase: purE (HLV38_05170).
8) 1-(5-Phospho-D-ribosyl)-5-amino-4-imidazolecarboxylate <=> 1-(5'-Phosphoribosyl)-5-amino-4-(N-succinocarboxamide)-imidazole. ATP + 1-(5-Phospho-D-ribosyl)-5-amino-4-imidazolecarboxylate + L-Aspartate <=> ADP + Orthophosphate + 1-(5'-Phosphoribosyl)-5-amino-4-(N-succinocarboxamide)-imidazole (R04591, EC 6.3.2.6). Catalysed by phosphoribosylaminoimidazole-succinocarboxamide synthase: HLV38_04100.
9) 1-(5'-Phosphoribosyl)-5-amino-4-(N-succinocarboxamide)-imidazole <=> 1-(5'-Phosphoribosyl)-5-amino-4-imidazolecarboxamide. 1-(5'-Phosphoribosyl)-5-amino-4-(N-succinocarboxamide)-imidazole <=> Fumarate + 1-(5'-Phosphoribosyl)-5-amino-4-imidazolecarboxamide (R04559, EC 4.3.2.2). Catalysed by adenylosuccinate lyase: HLV38_06240.
10) 1-(5'-Phosphoribosyl)-5-amino-4-imidazolecarboxamide <=> 1-(5'-Phosphoribosyl)-5-formamido-4-imidazolecarboxamide. 10-Formyltetrahydrofolate + 1-(5'-Phosphoribosyl)-5-amino-4-imidazolecarboxamide <=> Tetrahydrofolate + 1-(5'-Phosphoribosyl)-5-formamido-4-imidazolecarboxamide (R04560, EC 2.1.2.3). Catalysed by phosphoribosylaminoimidazolecarboxamide formyltransferase / IMP cyclohydrolase: purH (HLV38_02685).
